AGORA 1.03 Escherichia coli UTI89 (UPEC): Fatty acid oxidation
Organism: Escherichia coli UTI89 (UPEC)
12 reactions and 12 genes.

- Acetyl-CoA + Butanoyl-CoA <-> 3-Oxohexanoyl-CoA + CoA in the cytosol. acetyl-CoA C-acyltransferase (butanoyl-CoA) (r) (EC 2.3.1.16, 2.3.1.9), encoded by 364106.8.peg.2533 or 364106.8.peg.2533 or 364106.8.peg.2652 or 364106.8.peg.2652 or 364106.8.peg.3220 or 364106.8.peg.3220 or 364106.8.peg.4320 or 364106.8.peg.4320.
- Acetyl-CoA + Hexanoyl-CoA (n-C6:0CoA) <-> 3-Oxooctanoyl-CoA + CoA in the cytosol. acetyl-CoA C-acyltransferase (hexanoyl-CoA) (r) (EC 2.3.1.9), encoded by 364106.8.peg.2533 or 364106.8.peg.2652 or 364106.8.peg.3220 or 364106.8.peg.4320.
- Acetyl-CoA + Octanoyl-CoA (n-C8:0CoA) <-> 3-Oxodecanoyl-CoA + CoA in the cytosol. acetyl-CoA C-acyltransferase (octanoyl-CoA) (r) (EC 2.3.1.16, 2.3.1.9), encoded by 364106.8.peg.2533 or 364106.8.peg.2652 or 364106.8.peg.3220 or 364106.8.peg.4320.
- Acetyl-CoA + Decanoyl-CoA (n-C10:0CoA) <-> 3-Oxododecanoyl-CoA + CoA in the cytosol. acetyl-CoA C-acyltransferase (decanoyl-CoA) (r) (EC 2.3.1.9), encoded by 364106.8.peg.2533 or 364106.8.peg.2652 or 364106.8.peg.3220 or 364106.8.peg.4320.
- Acetyl-CoA + Dodecanoyl-CoA (n-C12:0CoA) <-> 3-Oxotetradecanoyl-CoA + CoA in the cytosol. acetyl-CoA C-acyltransferase (dodecanoyl-CoA) (r) (EC 2.3.1.16, 2.3.1.9), encoded by 364106.8.peg.2533 or 364106.8.peg.2652 or 364106.8.peg.3220 or 364106.8.peg.4320.
- Acetyl-CoA + Tetradecanoyl-CoA (n-C14:0CoA) <-> 3-oxopalmitoyl-CoA(4-) + CoA in the cytosol. acetyl-CoA C-acyltransferase (tetradecanoyl-CoA) (r) (EC 2.3.1.155, 2.3.1.16, 2.3.1.9), encoded by 364106.8.peg.2533 or 364106.8.peg.2652 or 364106.8.peg.3220 or 364106.8.peg.4320.
- Acetyl-CoA + ATP + Bicarbonate -> ADP + H+ + Malonyl-CoA + phosphate in the cytosol. Acetyl Coenzyme A Carboxylase (EC 6.4.1.2), encoded by 364106.8.peg.863.
- acyl carrier protein + Malonyl-CoA <-> CoA + Malonyl-[acyl-carrier protein] in the cytosol. Malonyl Coenzyme A-Acp Transacylase (EC 2.3.1.-, 2.3.1.0, 2.3.1.39), encoded by 364106.8.peg.1294 or 364106.8.peg.2245 or (364106.8.peg.2247 and 364106.8.peg.2251).
- acyl carrier protein + Acetyl-CoA <-> Acetyl-ACP + CoA in the cytosol. Acetyl Coenzyme A Acp Transacylase (EC 2.3.1.-, 2.3.1.179, 2.3.1.180), encoded by 364106.8.peg.1293 and 364106.8.peg.1297.
- gamma-butyrobetainyl-CoA + NAD+ <-> crotonobetainyl-CoA + H+ + NADH in the cytosol. Butyrobetainyl-CoA conversion to crotonobetainyl-CoA, no gene assigned.
- L-Carnitine + crotonobetainyl-CoA <-> L-Carnitinyl-CoA + crotonobetaine in the cytosol. crotonobetainyl-CoA: carnitine CoA transferase (EC 2.8.3.21), encoded by 364106.8.peg.172.
- gamma-butyrobetainyl-CoA + L-Carnitine <-> L-Carnitinyl-CoA + gamma-butyrobetaine in the cytosol. gamma-butyrobetainyl-CoA: carnitine CoA transferase (EC 2.8.3.21), no gene assigned.